UWOPS05-227.2 (cdanielmachado/yeast_36_strains), a genome-scale metabolic model of Saccharomyces cerevisiae S288C: subsystems with one or two reactions
The model file names no subsystems; reactions are grouped by the subsystem or pathway that their identifiers have in BiGG, VMH, KEGG or MetaCyc, so a group may be only a fragment of its pathway.

- 2 Hydroxybutyrate + Nicotinamide adenine dinucleotide <-> 2-Oxobutanoate + H+ + Nicotinamide adenine dinucleotide - reduced in the cytosol. 2 HydroxybutyrateNAD oxidoreductase (EC 1.1.1.27), no gene assigned.
Subsystem: Propanoate metabolism

- 4-Aminobenzoate [cytosol] <-> 4-Aminobenzoate [extracellular space]. 4 Aminobenzoate mitochondrial transport via diffusion, no gene assigned.
Subsystem: Transport of unknown mechanism

- 2 Oxoadipate + L-Glutamate <-> L 2 Aminoadipate + 2-Oxoglutarate in the cytosol. 2 aminoadipate transaminase (EC 2.6.1.39), no gene assigned.
Subsystem: Lysine metabolism

- Acetyl-CoA + ATP + Bicarbonate <-> ADP + H+ + Malonyl CoA + Phosphate in the mitochondria. Acetyl Coa carboxylase  mitochondrial (EC 6.4.1.2), encoded by HFA1 [YMR207C].
Subsystem: Fatty acid synthesis

- Acetyl-CoA + D-Glucosamine 6-phosphate <-> N-Acetyl-D-glucosamine 6-phosphate + Coenzyme A + H+ in the cytosol. N acetylglucosamine 6 phosphate synthase (EC 2.3.1.4), encoded by GNA1 [YFL017C].
- N-Acetyl-D-glucosamine 6-phosphate <-> N-Acetyl-D-glucosamine 1-phosphate in the cytosol. Phosphoacetylglucosamine mutase (EC 5.4.2.3), encoded by PCM1 [YEL058W].
Subsystem: Aminosugars metabolism

- 5-amino-1-(5-phospho-D-ribosyl)imidazole + CO2 <-> 5-amino-1-(5-phospho-D-ribosyl)imidazole-4-carboxylate + H+ in the cytosol. Phosphoribosylaminoimidazole carboxylase (EC 4.1.1.21), encoded by ADE2 [YOR128C].
Subsystem: IMP Biosynthesis

- D Arabinose + Nicotinamide adenine dinucleotide phosphate -> D Arabinono 1 4 lactone + H+ + Nicotinamide adenine dinucleotide phosphate - reduced in the cytosol. D arabinose 1 dehydrogenase  NADP (EC 1.1.1.117), encoded by ARA1 [YBR149W].
- D Arabinono 1 4 lactone + O2 <-> D erythro Ascorbate + Hydrogen peroxide in the cytosol. D arabinono 1 4 lactone oxidase (EC 1.1.3.37), encoded by ALO1 [YML086C].
Subsystem: Arabinose Metabolism

- L-Arabinose + H+ + Nicotinamide adenine dinucleotide phosphate - reduced -> L Arabinitol + Nicotinamide adenine dinucleotide phosphate in the cytosol. Arabinose reductase (EC 1.1.1.2, 1.1.1.21), encoded by GRE3 [YHR104W].
- Nicotinamide adenine dinucleotide + Xylitol -> H+ + Nicotinamide adenine dinucleotide - reduced + D-Xylulose in the cytosol. Xylitol dehydrogenase  D xyulose forming (EC 1.1.1.14, 1.1.1.9), encoded by XYL2 [YLR070C].
Subsystem: Pentose and glucuronate interconversions

- L-Asparagine + H2O -> L-Aspartate + Ammonium in the extracellular space. L asparaginase  extracellular (EC 3.5.1.1, 3.5.1.38, 3.5.5.4), encoded by ASP3-2 [YLR157C] or ASP3-4 [YLR160C] or ASP3-3 [YLR158C] or ASP3-1 [YLR155C].
Subsystem: Asparagine metabolism

- ATP + H2O -> ADP + H+ + Phosphate in the cytosol. ATP maintenance requirement (EC 3.6.1.15, 3.6.1.3, 3.6.1.5), no gene assigned.
- 1.1348 1 3 beta D Glucan + 0.4588 L-Alanine + 0.046 AMP + 0.1607 L-Arginine + 0.1017 L-Asparagine + 0.2975 L-Aspartate + 59.276 ATP + 0.0447 CMP + 0.0066 L-Cysteine + 0.0036 DAMP + 0.0024 DCMP + 0.0024 DGMP + 0.0036 DTMP + 0.0007 Ergosterol + 0.1054 L-Glutamine + 0.3018 L-Glutamate + 0.2904 Glycine + 0.5185 Glycogen + 0.046 GMP + 59.276 H2O + 0.0663 L-Histidine + 0.1927 L-Isoleucine + 0.2964 L-Leucine + 0.2862 L-Lysine + 0.8079 Mannan + 0.0507 L-Methionine + 6e-06 Phosphatidate yeast specific + 6e-05 Phosphatidylcholine yeast specific + 4.5e-05 Phosphatidylethanolamine yeast specific + 0.1339 L-Phenylalanine + 0.1647 L-Proline + 1.7e-05 Phosphatidylserine yeast specific + 5.3e-05 Phosphatidyl 1D myo inositol yeast specific + 0.00099 Riboflavin + 0.1854 L-Serine + 0.02 Sulfate + 0.1914 L-Threonine + 0.0234 Trehalose + 6.6e-05 Triglyceride yeast specific + 0.0284 L-Tryptophan + 0.102 L-Tyrosine + 0.0599 UMP + 0.2646 L-Valine + 0.0015 Zymosterol -> 59.276 ADP + 58.7 H+ + 59.305 Phosphate in the cytosol. Biomass SC5 notrace, no gene assigned.
Subsystem: Biomass and maintenance functions

- ATP + Biotin + H+ -> Biotinyl 5 AMP + Diphosphate in the cytosol. Biotin acetyl CoA carboxylase ligase (EC 6.2.1.11, 6.3.4.10, 6.3.4.11), encoded by BPL1 [YDL141W].
Subsystem: Biotin metabolism

- R R 2 3 Butanediol + Nicotinamide adenine dinucleotide <-> R Acetoin + H+ + Nicotinamide adenine dinucleotide - reduced in the cytosol. R R  butanediol dehydrogenase (EC 1.1.1.4), encoded by BDH1 [YAL060W].
- CO2 + H2O <-> H+ + Bicarbonate in the cytosol. HCO3 equilibration reaction (EC 4.2.1.1), no gene assigned.
Subsystem: Butanoate metabolism

- Ergosta 5 7 22 24 28 tetraen 3beta ol + H+ + Nicotinamide adenine dinucleotide phosphate - reduced -> Ergosterol + Nicotinamide adenine dinucleotide phosphate in the endoplasmic reticulum. C s24 sterol reductase  endoplamic reticular (EC 1.3.1.71), encoded by ERG4 [YGL012W].
Subsystem: Steroid biosynthesis

- 2 Hydrogen peroxide -> 2 H2O + O2 in the cytosol. Catalase (EC 1.11.1.21, 1.11.1.6), encoded by CTT1 [YGR088W].
Subsystem: ROS Detoxification

- Acetyl-CoA + L-Carnitine <-> O Acetylcarnitine + Coenzyme A in the cytosol. Carnitine O acetyltransferase (EC 2.3.1.7), encoded by YAT1 [YAR035W] or YAT2 [YER024W].
Subsystem: Carnitine shuttle

- ATP + Ammonium + UTP -> ADP + CTP + 2 H+ + Phosphate in the cytosol. CTP synthase  NH3 (EC 6.3.4.2), encoded by URA7 [YBL039C] or URA8 [YJR103W].
Subsystem: Nucleotide Metabolism

- DCMP + H2O + H+ <-> DUMP + Ammonium in the cytosol. DCMP deaminase (EC 3.5.4.12), encoded by DCD1 [YHR144C].
Subsystem: Pyrimidine metabolism

- Formate + Nicotinamide adenine dinucleotide -> CO2 + Nicotinamide adenine dinucleotide - reduced in the cytosol. Formate dehydrogenase (EC 1.2.1.2), encoded by FDH2 [YPL275W] or FDH1 [YOR388C] or YPL276W.
Subsystem: Methane metabolism

- L-Glutamate 5-semialdehyde <-> 1-Pyrroline-5-carboxylate + H2O + H+ in the mitochondria. L glutamate 5 semialdehyde dehydratase  reversible  mitochondrial, no gene assigned.
- L-Glutamate 5-semialdehyde + H2O + Nicotinamide adenine dinucleotide phosphate -> L-Glutamate + 2 H+ + Nicotinamide adenine dinucleotide phosphate - reduced in the mitochondria. D1 pyrroline 5 carboxylate dehydrogenase  mitochondrial (EC 1.5.1.12), encoded by PUT2 [YHR037W].
Subsystem: Proline Metabolism

- Geranylgeranyl diphosphate + Isopentenyl diphosphate -> All trans Pentaprenyl diphosphate + Diphosphate in the cytosol. Geranylgeranyltranstransferase (EC 2.5.1.81), no gene assigned.
Subsystem: Terpenoid backbone biosynthesis

- ATP + D-Glucose -> ADP + Beta D glucose 6 phosphate + H+ in the cytosol. Glucokinase (EC 2.7.1.2), encoded by GLK1 [YCL040W].
- Dihydrolipoamide + Nicotinamide adenine dinucleotide -> H+ + Lipoamide + Nicotinamide adenine dinucleotide - reduced in the mitochondria. Glycine cleavage complex  lipoamide   mitochondrial (EC 1.8.1, 1.8.1.4), encoded by KGD1 [YIL125W] and KGD2 [YDR148C] and LPD1 [YFL018C].
Subsystem: GlycolysisGluconeogenesis

- 2 Reduced glutathione + Hydrogen peroxide <-> Oxidized glutathione + 2 H2O in the cytosol. Glutathione peridoxase (EC 1.11.1.9), encoded by HYR1 [YIR037W] or GRX1 [YCL035C] or GRX2 [YDR513W] or GPX2 [YBR244W] or GPX1 [YKL026C].
- 2 Reduced glutathione + Hydrogen peroxide <-> Oxidized glutathione + 2 H2O in the mitochondria. Glutathione peroxidase  mitochondria (EC 1.11.1.9), encoded by GRX5 [YPL059W].
Subsystem: Glutathione metabolism

- CO2 + H2O <-> H+ + Bicarbonate in the nucleus. HCO3 equilibrium reaction  nuclear (EC 4.2.1.1), no gene assigned.
Subsystem: --

- ATP + Coenzyme A + Itaconate <-> ADP + Itaconyl CoA + Phosphate in the mitochondria. Itaconate  CoA ligase  ADP forming   mitochondrial (EC 6.2.1.5), encoded by LSC2 [YGR244C] and LSC1 [YOR142W].
Subsystem: C5-Branched dibasic acid metabolism

- H+ + Nicotinate + 5-Phospho-alpha-D-ribose 1-diphosphate -> Nicotinate D-ribonucleotide + Diphosphate in the cytosol. NAPRTase (rev) (EC 2.4.2.11), encoded by NPT1 [YOR209C].
Subsystem: Nicotinate and nicotinamide metabolism

- ATP + Bicarbonate + Pyruvate -> ADP + H+ + Oxaloacetate + Phosphate in the cytosol. Pyruvate carboxylase (EC 6.4.1.1), encoded by PYC1 [YGL062W] or PYC2 [YBR218C].
Subsystem: TCA cycle

- H+ + Phenylpyruvate -> CO2 + Phenylacetaldehyde in the cytosol. Phenylpyruvate decarboxylase (EC 4.1.1.-, 4.1.1.43), encoded by PDC6 [YGR087C] or PDC1 [YLR044C] or PDC5 [YLR134W] or ARO10 [YDR380W].
Subsystem: Aromatic Compounds Degradation, Phenylacetyl CoA Catabolom

- O2 + Pyridoxine <-> Hydrogen peroxide + Pyridoxal in the cytosol. Pyridoxine oxidase (EC 1.1.3.12, 1.4.3.5), encoded by PDX3 [YBR035C].
Subsystem: Vitamin B6 metabolism

- 2 H2O + Ammonium + 0.5 O2 + Pyridoxal <-> 2 Hydrogen peroxide + Pyridoxamine in the cytosol. Pyridoxal oxidase (EC 1.4.3.5), encoded by PDX3 [YBR035C].
Subsystem: Pyridoxine Metabolism

- H+ [cytosol] + Pyruvate [cytosol] <-> H+ [peroxisome/glyoxysome] + Pyruvate [peroxisome/glyoxysome]. Pyruvate peroxisomal transport via proton symport, no gene assigned.
Subsystem: D-Alanine metabolism

- Hydrogen peroxide + Reduced thioredoxin -> 2 H2O + Oxidized thioredoxin in the cytosol. Hydrogen peroxide reductase (thioredoxin) (EC 1.11.1.15, 1.11.1.16), encoded by (TRX1 [YLR043C] and TSA2 [YDR453C]) or (TRX2 [YGR209C] and TSA2 [YDR453C]).
Subsystem: Cofactor and Prosthetic Group Metabolism

- H+ + Nicotinamide adenine dinucleotide phosphate - reduced + D-Xylose -> Nicotinamide adenine dinucleotide phosphate + Xylitol in the cytosol. Xylose reductase (EC 1.1.1.21, 1.1.1.307), encoded by GRE3 [YHR104W].
Subsystem: Xylose Metabolism